Cardiolipin Biosynthesis CL(i-13:0/22:0/23:0/a-25:0) (SMP0253353)

Organism: Homo sapiens
Category: Metabolite Pathway / Metabolic

Description:
Cardiolipin (CL) is an important component of the inner mitochondrial membrane where it constitutes about 20% of the total lipid composition. It is essential for the optimal function of numerous enzymes that are involved in mitochondrial energy metabolism (Wikipedia). Cardiolipin biosynthesis occurs mainly in the mitochondria, but there also exists an alternative synthesis route for CDP-diacylglycerol that takes place in the endoplasmic reticulum. This second route may supplement this pathway. All membrane-localized enzymes are coloured dark green in the image. First, dihydroxyacetone phosphate (or glycerone phosphate) from glycolysis is used by the cytosolic enzyme glycerol-3-phosphate dehydrogenase [NAD(+)] to synthesize sn-glycerol 3-phosphate. Second, the mitochondrial outer membrane enzyme glycerol-3-phosphate acyltransferase esterifies an acyl-group to the sn-1 position of sn-glycerol 3-phosphate to form 1-acyl-sn-glycerol 3-phosphate (lysophosphatidic acid or LPA). Third, the enzyme 1-acyl-sn-glycerol-3-phosphate acyltransferase converts LPA into phosphatidic acid (PA or 1,2-diacyl-sn-glycerol 3-phosphate) by esterifying an acyl-group to the sn-2 position of the glycerol backbone. PA is then transferred to the inner mitochondrial membrane to continue cardiolipin synthesis. Fourth, magnesium-dependent phosphatidate cytidylyltransferase catalyzes the conversion of PA into CDP-diacylglycerol. Fifth, CDP-diacylglycerol--glycerol-3-phosphate 3-phosphatidyltransferase synthesizes phosphatidylglycerophosphate (PGP). Sixth, phosphatidylglycerophosphatase and protein-tyrosine phosphatase dephosphorylates PGP to form phosphatidylglycerol (PG). Last, cardiolipin synthase catalyzes the synthesis of cardiolipin by transferring a phosphatidyl group from a second CDP-diacylglycerol to PG. It requires a divalent metal cation cofactor.

References:
PMID 16678169, PMID 21173190, PMID 22409430, PMID 18238778, PMID 16460752, PMID 24549054, PMID 7772607, PMID 14702039, PMID 17974005